169435.91 (emmamglass/ProbioticsAndWomensHealth): Alanine, aspartate and glutamate metabolism
Organism: Anaerotruncus colihominis
17 reactions and 23 genes.
The model file names no subsystems; reactions are grouped by the subsystem or pathway that their identifiers have in BiGG, VMH, KEGG or MetaCyc, so a group may be only a fragment of its pathway.
Gene identifiers with a prefix, such as elim:B2M23_17445, appear to be sequence matches in KEGG and can belong to other species.

1. 2-Oxosuccinamate amidohydrolase, EC 3.5.1.-, 3.5.1.3
   2-Oxosuccinamate + H2O <=> NH3 + Oxaloacetate  (cytosol)
   Genes: elim:B2M23_17445

2. 2-oxoglutarate-glutamate aminotransferase, EC 2.6.1.1
   2-Oxoglutarate + L-Aspartate <=> L-Glutamate + Oxaloacetate  (cytosol)
   Genes: erz:ER308_13215

3. Glutamate-Ammonia Ligase, EC 6.3.1.2
   L-Glutamate + ATP + NH3 => Phosphate + L-Glutamine + ADP + H+  (cytosol)
   Genes: rbp:B6259_07560 or cth:Cthe_0202 or ctx:Clo1313_2303

4. GOGAT, EC 1.4.1.13
   NADP + 2 L-Glutamate <=> NADPH + 2-Oxoglutarate + L-Glutamine + H+  (cytosol)
   Genes: esr:ES1_02540 or clj:CLJU_c37240

5. Glutamate Dehydrogenase 2, EC 1.4.1.3, 1.4.1.4
   H2O + NADP + L-Glutamate <=> NADPH + NH3 + 2-Oxoglutarate + H+  (cytosol)
   Genes: esr:ES1_02540 or slp:Slip_1559 or clj:CLJU_c37240

6. 2-Oxoglutaramate amidohydrolase, EC 3.5.1.-, 3.5.1.111, 3.5.1.3
   2-Oxoglutaramate + H2O <=> NH3 + 2-Oxoglutarate  (cytosol)
   Genes: elim:B2M23_17445

7. Glucosamine--Fructose-6-Phosphate Aminotransferase (Isomerizing), EC 2.6.1.16
   L-Glutamine + D-fructose-6-phosphate <=> L-Glutamate + D-Glucosamine phosphate  (cytosol)
   Genes: bhd:BHYOB78_10340 or abao:BEQ56_12900

8. AS, EC 6.3.5.4
   H2O + ATP + L-Aspartate + L-Glutamine => PPi + AMP + L-Glutamate + 2 H+ + L-Asparagine  (cytosol)
   Genes: brx:BH708_18980

9. ASNN, EC 3.5.1.1, 3.5.1.38
   H2O + L-Asparagine => NH3 + L-Aspartate  (cytosol)
   Genes: csb:CLSA_c27910 or hht:F506_08165

10. L-Aspartate:ammonia ligase (AMP-forming), EC 6.3.1.1, 6.3.5.4
   L-Aspartate + ATP + NH3 => L-Asparagine + PPi + AMP + 2 H+  (cytosol)
   Genes: css:Cst_c17840 or cthd:CDO33_14235

11. Aspartate Racemase, EC 5.1.1.13
   L-Aspartate <=> D-Aspartate  (cytosol)
   Genes: ova:OBV_38560

12. L-Aspartate ammonia-lyase, EC 3.5.1.38, 4.3.1.1
   L-Aspartate <=> NH3 + Fumarate  (cytosol)
   Genes: slr:L21SP2_1966

13. 2-(Nomega-L-arginino)succinate arginine-lyase (fumarate-forming), EC 4.3.2.1
   L-Argininosuccinate <=> L-Arginine + Fumarate  (cytosol)
   Genes: ccel:CCDG5_1714

14. ARGSS, EC 6.3.4.5
   ATP + L-Aspartate + Citrulline => PPi + AMP + 2 H+ + L-Argininosuccinate  (cytosol)
   Genes: ccel:CCDG5_1715

15. L-ASPARTATE-OXIDASE-RXN, EC 1.4.3.16, 1.4.3.2
   H2O + O2 + L-Aspartate => NH3 + H2O2 + Oxaloacetate  (cytosol)
   Genes: rsk:RSKD131_4239 or chn:A605_02910

16. GLUN, EC 3.5.1.2, 3.5.1.38, 6.3.5.4
   H2O + L-Glutamine => NH3 + L-Glutamate  (cytosol)
   Genes: haxi:HAALTHF_04080n or hht:F506_08165

17. L-Alanine:NAD+ oxidoreductase (deaminating), EC 1.4.1.1
   H2O + NAD + L-Alanine <=> NADH + NH3 + Pyruvate + H+  (cytosol)
   Genes: maga:Mag101_12305

Genes: rbp:B6259_07560, cth:Cthe_0202, ctx:Clo1313_2303, css:Cst_c17840, cthd:CDO33_14235, esr:ES1_02540, clj:CLJU_c37240, slp:Slip_1559, ova:OBV_38560, bhd:BHYOB78_10340, abao:BEQ56_12900, ccel:CCDG5_1714, elim:B2M23_17445, brx:BH708_18980, slr:L21SP2_1966, csb:CLSA_c27910, hht:F506_08165, haxi:HAALTHF_04080n, maga:Mag101_12305, erz:ER308_13215, ccel:CCDG5_1715, rsk:RSKD131_4239, chn:A605_02910